KBase model GCF_001586215.1: Cofactor and Prosthetic Group Biosynthesis
Organism: Corynebacterium simulans
5 reactions and 5 genes.
The model file names no subsystems; reactions are grouped by the subsystem or pathway that their identifiers have in BiGG, VMH, KEGG or MetaCyc, so a group may be only a fragment of its pathway.

1. Biotin synthase, EC 2.8.1.6
   S-Adenosyl-L-methionine + S + Dethiobiotin → L-Methionine + H+ + BIOT + 5'-Deoxyadenosine  (cytosol)
   Genes: WM42_RS06275

2. 2C-methyl-D-erythritol 2,4 cyclodiphosphate dehydratase
   NADH + H+ + 2-C-methyl-D-erythritol2-4-cyclodiphosphate → H2O + NAD + 1-Hydroxy-2-methyl-2-butenyl 4-diphosphate  (cytosol)
   Genes: WM42_RS11655

3. thiazole phosphate synthesis
   ATP + L-Tyrosine + L-Cysteine + 1-deoxy-D-xylulose5-phosphate → H2O + CO2 + PPi + AMP + L-Alanine + 2 H+ + 4-Methyl-5--2-phosphoethyl-thiazole + 4-Hydroxy-benzylalcohol  (cytosol)
   Genes: WM42_RS11525 and WM42_RS11520 and WM42_RS01225

4. S-adenosylmethione:2-demethylmenaquinone methyltransferase
   S-Adenosyl-L-methionine + 2-Demethylmenaquinone 8 → S-Adenosyl-homocysteine + H+ + Menaquinone 8  (cytosol)

5. 4-amino-2-methyl-5-phosphomethylpyrimidine synthetase
   H2O + NAD + AIR → NADH + 2 Formate + 4 H+ + 4-Amino-5-phosphomethyl-2-methylpyrimidine  (cytosol)

Genes: WM42_RS06275, WM42_RS11655, WM42_RS11525, WM42_RS11520, WM42_RS01225